Cardiolipin Biosynthesis CL(16:1(9Z)/18:1(9Z)/14:0/16:1(9Z)) (SMP0669388)

Organism: Escherichia coli (strain SMS-3-5 / SECEC)
Category: Metabolite Pathway / Metabolic
Propagated by homology from SMP0641491

Summary:
Phospholipids are membrane components in E. coli. The major phospholipids of E. coli are phosphatidylethanolamine, phosphatidylglycerol, and cardiolipin. All phospholipids contain sn-glycerol-3-phosphate esterified with fatty acids at the sn-1 and sn-2 positions. The reaction starts from a glycerone phosphate (dihydroxyacetone phosphate) produced in glycolysis. The glycerone phosphate is transformed into an sn-glycerol 3-phosphate (glycerol 3 phosphate) by NADPH-driven glycerol-3-phosphate dehydrogenase. sn-Glycerol 3-phosphate is transformed to a 1-acyl-sn-glycerol 3-phosphate (lysophosphatidic acid). This can be achieved by an sn-glycerol-3-phosphate acyltransferase that interacts either with a long-chain acyl-CoA or with an acyl-[acp]. The 1-acyl-sn-glycerol 3-phosphate is transformed into a 1,2-diacyl-sn-glycerol 3-phosphate (phosphatidic acid) through a 1-acylglycerol-3-phosphate O-acyltransferase. This compound is then converted into a CPD-diacylglycerol through a CTP phosphatidate cytididyltransferase. CPD-diacylglycerol can be transformed either into an L-1-phosphatidylserine or an L-1-phosphatidylglycerol-phosphate through a phosphatidylserine synthase or a phosphatidylglycerophosphate synthase, respectively. The L-1-phosphatidylserine transforms into L-1-phosphatidylethanolamine through a phosphatidylserine decarboxylase. On the other hand, L-1-phosphatidylglycerol-phosphate gets transformed into an L-1-phosphatidyl-glycerol through a phosphatidylglycerophosphatase. These 2 products combine to produce a cardiolipin and an ethanolamine. The L-1 phosphatidyl-glycerol can also interact with cardiolipin synthase resulting in a glycerol and a cardiolipin.

References:
PMID 18708504